iCN718 strain model 470.1575: Glutamate metabolism
Organism: Acinetobacter baumannii strain 470.1575
7 reactions and 13 genes.

1. Glutamine synthetase, EC 6.3.1.2
   ATP C10H12N5O13P3 + L-Glutamate + Ammonium => ADP C10H12N5O10P2 + L-Glutamine + H+ + Phosphate  (cytosol)
   Genes: ABAYE1126 or ABAYE1425

2. Carbamoyl-phosphate synthase (glutamine-hydrolysing), EC 6.3.5.5
   2 ATP C10H12N5O13P3 + L-Glutamine + H2O + Bicarbonate => 2 ADP C10H12N5O10P2 + Carbamoyl phosphate + L-Glutamate + 2 H+ + Phosphate  (cytosol)
   Genes: carB and ABAYE0801

3. Glutamyl-tRNA synthetase, EC 6.1.1, 6.1.1.17, 6.1.1.24
   ATP C10H12N5O13P3 + L-Glutamate + TRNA (Glu) => AMP C10H12N5O7P + L-Glutamyl-tRNA(Glu) + Diphosphate  (cytosol)
   Genes: ABAYE0277

4. Glutamyl-tRNA(Gln) amidotransferase, EC 6.3.5.7
   ATP C10H12N5O13P3 + L-Glutamine + L-Glutamyl-tRNA(Gln) + H2O <=> ADP C10H12N5O10P2 + L-Glutaminyl-tRNA(Gln) + L-Glutamate + H+ + Phosphate  (cytosol)
   Genes: gatB and ABAYE0698 and ABAYE0699

5. Glutaminyl-tRNA synthetase, EC 6.1.1.18
   ATP C10H12N5O13P3 + L-Glutamine + TRNA(Gln) => AMP C10H12N5O7P + L-Glutaminyl-tRNA(Gln) + Diphosphate  (cytosol)
   Genes: ABAYE1455

6. Glutaminase, EC 1.4.1.13, 1.4.7.1, 3.5.1.2
   L-Glutamine + H2O => L-Glutamate + Ammonium  (cytosol)
   Genes: ABAYE2832 or ABAYE2188

7. Glutamate synthase  NADH2, EC 1.4.1.14
   2-Oxoglutarate + L-Glutamine + H+ + Nicotinamide adenine dinucleotide - reduced => 2 L-Glutamate + Nicotinamide adenine dinucleotide  (cytosol)
   Genes: ABAYE0298 and ABAYE0299